Cardiolipin Biosynthesis CL(14:0/15:0/i-16:0/18:2(9Z,11Z)) (SMP0273965)

Organism: Mus musculus
Category: Metabolite Pathway / Metabolic

Summary
Cardiolipin (CL) is an important component of the inner mitochondrial membrane where it constitutes about 20% of the total lipid composition. It is essential for the optimal function of numerous enzymes that are involved in mitochondrial energy metabolism (Wikipedia). Cardiolipin biosynthesis occurs mainly in the mitochondria, but there also exists an alternative synthesis route for CDP-diacylglycerol that takes place in the endoplasmic reticulum. This second route may supplement this pathway. All membrane-localized enzymes are coloured dark green in the image. First, dihydroxyacetone phosphate (or glycerone phosphate) from glycolysis is used by the cytosolic enzyme glycerol-3-phosphate dehydrogenase [NAD(+)] to synthesize sn-glycerol 3-phosphate. Second, the mitochondrial outer membrane enzyme glycerol-3-phosphate acyltransferase esterifies an acyl-group to the sn-1 position of sn-glycerol 3-phosphate to form 1-acyl-sn-glycerol 3-phosphate (lysophosphatidic acid or LPA). Third, the enzyme 1-acyl-sn-glycerol-3-phosphate acyltransferase converts LPA into phosphatidic acid (PA or 1,2-diacyl-sn-glycerol 3-phosphate) by esterifying an acyl-group to the sn-2 position of the glycerol backbone. PA is then transferred to the inner mitochondrial membrane to continue cardiolipin synthesis. Fourth, magnesium-dependent phosphatidate cytidylyltransferase catalyzes the conversion of PA into CDP-diacylglycerol. Fifth, CDP-diacylglycerol--glycerol-3-phosphate 3-phosphatidyltransferase synthesizes phosphatidylglycerophosphate (PGP). Sixth, phosphatidylglycerophosphatase and protein-tyrosine phosphatase dephosphorylates PGP to form phosphatidylglycerol (PG). Last, cardiolipin synthase catalyzes the synthesis of cardiolipin by transferring a phosphatidyl group from a second CDP-diacylglycerol to PG. It requires a divalent metal cation cofactor.

References
PMID 3027100, PMID 3755721, PMID 3015943, PMID 1721057, PMID 16682971, PMID 16141072